Cysteine Metabolism in an organism or community that the file does not name
Subsystem of rsol (cdanielmachado/carveme), a genome-scale metabolic model of an organism or community that the file does not name. It holds 14 reactions and 23 genes.
The model file names no subsystems; reactions are grouped by the subsystem or pathway that their identifiers have in BiGG, VMH, KEGG or MetaCyc, so a group may be only a fragment of its pathway.

1. Alanyl aminopeptidase (cys-gly) (AMPTASECG), EC 3.4.13.18
   Cys-Gly + H2O → L-Cysteine + Glycine  (cytosol)
   Genes: WP_011000971.1 or WP_011002056.1 or WP_011002335.1 or WP_011003835.1

2. Cysteine synthase  Thiosulfate (AHSERL4), EC 2.5.1.47, 2.5.1.49, 4.2.99.8
   O-Acetyl-L-serine + Reduced thioredoxin + Thiosulfate ⇌ Acetate + L-Cysteine + H+ + Sulfite + Oxidized thioredoxin  (cytosol)
   Genes: WP_011003729.1

3. Cysteine Desulfhydrase (CYSDS), EC 4.4.1.8
   L-Cysteine + H2O → Hydrogen sulfide + Ammonium + Pyruvate  (cytosol)
   Genes: WP_011001581.1 or WP_011003944.1

4. Cysteine synthase (CYSS), EC 2.5.1.65
   O-Acetyl-L-serine + Hydrogen sulfide → Acetate + L-Cysteine + H+  (cytosol)
   Genes: WP_011000869.1 or WP_011003590.1 or WP_011003729.1

5. Cysteine desulfurase (CYSDSF)
   L-Cysteine → L-Alanine + Sulfur  (cytosol)
   Genes: WP_011000971.1

6. Cysteine synthase (CYSS_2), EC 2.5.1.47, 2.5.1.65
   O-Acetyl-L-serine + Hydrogen sulfide → Acetate + L-Cysteine  (cytosol)
   Genes: WP_011003729.1

7. Sulfate adenyltransferase (SADT2), EC 2.7.7.4
   ATP + GTP + H2O + Sulfate → Adenosine 5'-phosphosulfate + GDP + Phosphate + Diphosphate  (cytosol)
   Genes: WP_011002341.1 or WP_011002918.1 or (WP_011002341.1 and WP_011002342.1)

8. Adenylyl-sulfate kinase (ADSK), EC 2.7.1.25
   Adenosine 5'-phosphosulfate + ATP → ADP + H+ + 3'-Phosphoadenylyl sulfate  (cytosol)
   Genes: WP_011003055.1 or WP_011003481.1 or WP_011004308.1 or (WP_011002341.1 and WP_011002342.1)

9. Phosphoadenylyl-sulfate reductase (thioredoxin) (PAPSR), EC 1.8.4.8
   3'-Phosphoadenylyl sulfate + Reduced thioredoxin → 2 H+ + Adenosine 3',5'-bisphosphate + Sulfite + Oxidized thioredoxin  (cytosol)
   Genes: WP_011000733.1 or WP_011001138.1 or WP_011002691.1

10. 3',5'-bisphosphate nucleotidase (BPNT), EC 3.1.3.7
   H2O + Adenosine 3',5'-bisphosphate → AMP + Phosphate  (cytosol)

11. Phosphoadenylyl-sulfate reductase (glutaredoxin) (PAPSR2), EC 1.8.4.8
   Glutaredoxin (reduced) + 3'-Phosphoadenylyl sulfate → Glutaredoxin (oxidized) + 2 H+ + Adenosine 3',5'-bisphosphate + Sulfite  (cytosol)
   Genes: WP_011000318.1 or WP_011002810.1

12. Serine O-acetyltransferase (SERAT), EC 2.3.1.30
   Acetyl-CoA + L-Serine ⇌ O-Acetyl-L-serine + CoA  (cytosol)
   Genes: WP_011004687.1 or WP_016725822.1

13. O-acetyl-L-serine sulfhydrylase (SLCYSS), EC 2.5.1.47
   O-Acetyl-L-serine + Thiosulfate → Acetate + S-Sulfo-L-cysteine  (cytosol)
   Genes: WP_011003705.1 or WP_011003729.1

14. S-sulfo-L-cysteine sulfite lyase (SCYSSL)
   2 Reduced glutathione + S-Sulfo-L-cysteine → L-Cysteine + Oxidized glutathione + H+ + Sulfite  (cytosol)

Genes: WP_011003055.1, WP_011003481.1, WP_011004308.1, WP_011002341.1, WP_011002342.1, WP_011003729.1, WP_011000971.1, WP_011002056.1, WP_011002335.1, WP_011003835.1, WP_011001581.1, WP_011003944.1, WP_011000869.1, WP_011003590.1, WP_011000733.1, WP_011001138.1, WP_011002691.1, WP_011000318.1, WP_011002810.1, WP_011002918.1, WP_011004687.1, WP_016725822.1, WP_011003705.1